Saha2011- Genome-scale metabolic network of Zea mays (iRS1563) (LucianaMartins26/DielModels): Streptomycin biosynthesis
Organism: Zea mays
6 reactions and 3 genes.
The model file names no subsystems; reactions are grouped by the subsystem or pathway that their identifiers have in BiGG, VMH, KEGG or MetaCyc, so a group may be only a fragment of its pathway.

1. 1D-myo-Inositol 3-phosphate phosphohydrolase
   H2O Day + 1D-myo-Inositol 3-phosphate Day -> Orthophosphate Day + myo-Inositol Day  (cytoplasm Day)
   Genes: LOC100274311

2. dTDPglucose 4,6-hydro-lyase
   dTDP-glucose Day <-> H2O Day + 4,6-Dideoxy-4-oxo-dTDP-D-glucose Day  (cytoplasm Day)
   Genes: LOC100382372

3. 1D-myo-inositol-3-phosphate lyase (isomerizing)
   1D-myo-Inositol 3-phosphate Day -> D-Glucose 6-phosphate Day  (cytoplasm Day)
   Genes: LOC100191764

4. 1D-myo-Inositol 3-phosphate phosphohydrolase
   1D-myo-Inositol 3-phosphate Night + H2O Night -> Orthophosphate Night + myo-Inositol Night  (cytoplasm Night)

5. dTDPglucose 4,6-hydro-lyase
   dTDP-glucose Night <-> 4,6-Dideoxy-4-oxo-dTDP-D-glucose Night + H2O Night  (cytoplasm Night)

6. 1D-myo-inositol-3-phosphate lyase (isomerizing)
   1D-myo-Inositol 3-phosphate Night -> D-Glucose 6-phosphate Night  (cytoplasm Night)